De Novo Triacylglycerol Biosynthesis TG(18:3(6Z,9Z,12Z)/16:1(9Z)/22:4(7Z,10Z,13Z,16Z)) (SMP0024515, PW025390)

Organism: Homo sapiens
Category: Metabolite Pathway / Metabolic

Description:
A triglyceride (TG, triacylglycerol, TAG, or triacylglyceride) is an ester derived from glycerol and three fatty acids. Triglycerides are the main constituents of body fat in humans and other animals, as well as vegetable fat. They are also present in the blood to enable the bidirectional transference of adipose fat and blood glucose from the liver, and are a major component of human skin oils. (Wikipedia) De novo biosynthesis of triglycerides is also known as the phosphatidic acid pathway, and it is mainly associated with the liver and adipose tissue. All membrane-localized enzymes are coloured dark green in the image. First, dihydroxyacetone phosphate (or glycerone phosphate) from glycolysis is used by the cytosolic enzyme glycerol-3-phosphate dehydrogenase [NAD(+)] to synthesize sn-glycerol 3-phosphate. Second, the mitochondrial outer membrane enzyme glycerol-3-phosphate acyltransferase esterifies an acyl-group to the sn-1 position of sn-glycerol 3-phosphate to form 1-acyl-sn-glycerol 3-phosphate (lysophosphatidic acid or LPA). The next three steps are localized to the endoplasmic reticulum membrane. The enzyme 1-acyl-sn-glycerol-3-phosphate acyltransferase converts LPA into phosphatidic acid (1,2-diacyl-sn-glycerol 3-phosphate) by esterifying an acyl-group to the sn-2 position of the glycerol backbone. Next, magnesium-dependent phosphatidate phosphatase catalyzes the conversion of phosphatidic acid into diacylglycerol. Last, the enzyme diacylglycerol O-acyltransferase synthesizes triacylglycerol from diacylglycerol and a fatty acyl-CoA.

Proteins:
Glycerol-3-phosphate acyltransferase 1, mitochondrial (GPAM, Q9HCL2); Glycerol-3-phosphate dehydrogenase [NAD(+)], cytoplasmic (GPD1, P21695); 1-acyl-sn-glycerol-3-phosphate acyltransferase alpha (AGPAT1, Q99943); Diacylglycerol O-acyltransferase 1 (DGAT1, O75907); Phosphatidate phosphatase LPIN1 (LPIN1, Q14693)

Metabolites:
Adrenoyl-CoA; Coenzyme A; DG(18:3(6Z,9Z,12Z)/16:1(9Z)/0:0); Dihydroxyacetone phosphate; Glycerol 3-phosphate; Hydrogen Ion; LPA(18:3(6Z,9Z,12Z)/0:0); NAD; NADH; PA(18:3(6Z,9Z,12Z)/16:1(9Z)); Palmitoleyl-CoA; Phosphate; TG(18:3(6Z,9Z,12Z)/16:1(9Z)/22:4(7Z,10Z,13Z,16Z)); Water; gamma-Linolenoyl-CoA

Reactions and transport:
1. NADH + Dihydroxyacetone phosphate + Hydrogen Ion => NAD + Glycerol 3-phosphate; catalysed by Glycerol-3-phosphate dehydrogenase [NAD(+)], cytoplasmic (GPD1)
2. gamma-Linolenoyl-CoA + Glycerol 3-phosphate => Coenzyme A + LPA(18:3(6Z,9Z,12Z)/0:0); catalysed by Glycerol-3-phosphate acyltransferase 1, mitochondrial (GPAM)
3. LPA(18:3(6Z,9Z,12Z)/0:0) + Palmitoleyl-CoA => Coenzyme A + PA(18:3(6Z,9Z,12Z)/16:1(9Z)); catalysed by 1-acyl-sn-glycerol-3-phosphate acyltransferase alpha (AGPAT1)
4. PA(18:3(6Z,9Z,12Z)/16:1(9Z)) + Water => DG(18:3(6Z,9Z,12Z)/16:1(9Z)/0:0) + Phosphate; catalysed by Phosphatidate phosphatase LPIN1 (LPIN1)
5. DG(18:3(6Z,9Z,12Z)/16:1(9Z)/0:0) + Adrenoyl-CoA => Coenzyme A + TG(18:3(6Z,9Z,12Z)/16:1(9Z)/22:4(7Z,10Z,13Z,16Z)); catalysed by Diacylglycerol O-acyltransferase 1 (DGAT1)

Linked pathways:
Glycolysis via Dihydroxyacetone phosphate

References:
PMID 18238778, PMID 21873652, PMID 16214399, PMID 8944226, PMID 24549054, PMID 7772607, PMID 14702039, PMID 17974005